Streptomycin biosynthesis - Corynebacterium diphtheriae VA01
KEGG pathway cdv00521
Organism: Corynebacterium diphtheriae VA01 (Prokaryotes > Bacteria > Actinomycetota > Corynebacterium)
The steps and any description are KEGG's general ones. This genome's genes are matched to them by orthology.
Only part of this genome's gene assignments is listed here.
Class: Metabolism > Biosynthesis of other secondary metabolites

[dTDP-L-Rha biosynthesis, Glc-1P => dTDP-L-Rha (module M00793, complete in this genome)]
Step 1: D-Glucose 1-phosphate => dTDP-glucose. dTTP + D-Glucose 1-phosphate <=> Diphosphate + dTDP-glucose (R02328, EC 2.7.7.24). Catalysed by glucose-1-phosphate thymidylyltransferase: rmlA (CDVA01_0254).
Step 2: dTDP-glucose => dTDP-4-oxo-6-deoxy-D-glucose. dTDP-glucose <=> dTDP-4-oxo-6-deoxy-D-glucose + H2O (R06513, EC 4.2.1.46). Catalysed by dTDP-glucose 4,6-dehydratase: rmlB (CDVA01_0256).
Step 3: dTDP-4-oxo-6-deoxy-D-glucose <=> dTDP-4-dehydro-beta-L-rhamnose (R06514, EC 5.1.3.13). Catalysed by dTDP-4-dehydrorhamnose 3,5-epimerase/reductase: rmlD (CDVA01_0255).
Step 4: dTDP-4-dehydro-beta-L-rhamnose => dTDP-L-rhamnose. dTDP-L-rhamnose + NADP+ <=> dTDP-4-dehydro-beta-L-rhamnose + NADPH + H+ (R02777, EC 1.1.1.133). Catalysed by dTDP-4-dehydrorhamnose 3,5-epimerase/reductase: rmlD.

[Further reactions]
- D-Glucose 1-phosphate <=> D-Glucose 6-phosphate (R08639, EC 5.4.2.2). Catalysed by phosphoglucomutase: pgm (CDVA01_1729).
- D-Glucose 6-phosphate <=> 1D-myo-Inositol 3-phosphate (R07324, EC 5.5.1.4). Catalysed by myo-inositol-1-phosphate synthase: CDVA01_0078.
- 1D-myo-Inositol 3-phosphate => myo-Inositol. 1D-myo-Inositol 3-phosphate + H2O <=> myo-Inositol + Orthophosphate (R01187, EC 3.1.3.25). Catalysed by myo-inositol-1(or 4)-monophosphatase: suhB (CDVA01_1288), impA (CDVA01_1434).
- D-Glucose => D-Glucose 6-phosphate. ATP + D-Glucose <=> ADP + D-Glucose 6-phosphate (R00299, EC 2.7.1.2). Catalysed by glucokinase: CDVA01_0404, glk (CDVA01_1492).

[Modules complete in this genome]
- dTDP-L-Rha biosynthesis, Glc-1P => dTDP-L-Rha (M00793)
